One subsystem of AGORA2 Salmonella enterica subsp enterica serovar Javiana str CFSAN001992, a genome-scale metabolic model of Salmonella enterica subsp enterica serovar Javiana str CFSAN001992, version 2.01: 3 reactions and 1 gene.

reaction | equation | compartment | EC | gene rule | PMID
3-fluorocyclohexadiene-cis,cis-1,2-diol-1-carboxylate:NAD+oxidoreductase (decarboxylating) | 3-Fluorocyclohexadiene-cis,cis-1,2-diol-1-carboxylate + NAD+ => 3-Fluorocatechol + CO2 + NADH | cytosol | - | WP_000135728.1 | -
4-fluorocyclohexadiene-cis,cis-1,2-diol-1-carboxylate:NAD+oxidoreductase (decarboxylating) | 4-Fluorocyclohexadiene-cis,cis-1,2-diol-1-carboxylate + NAD+ <=> 4-Fluorocatechol + CO2 + NADH | cytosol | - | WP_000135728.1 | -
5-Fluorocyclohexadiene-cis,cis-1,2-diol-1-carboxylate:NAD+oxidoreductase (decarboxylating) | 5-Fluorocyclohexadiene-cis,cis-1,2-diol-1-carboxylate + NAD+ <=> 4-Fluorocatechol + CO2 + NADH | cytosol | - | WP_000135728.1 | -

Subsystem: Fluorobenzoate degradation